One subsystem of filtered-Reactions.tbl (DriesClose/Validation-PaRMMoSaHN), a genome-scale metabolic model of an organism or community that the file does not name: 14 reactions and 1 gene.

reaction | equation | compartment | EC | gene rule | PMID
glycosyl hydrolase family 35 protein | H2O + Lactose-6-phosphate → Phosphate + LACT | cytosol | 3.2.1.23 | EABAIN_11015 | -
Lactose galactohydrolase | H2O + LACT → D-Glucose + Galactose | cytosol | 3.2.1.108 | EABAIN_11015 | -
Lactose galactohydrolase | H2O + LACT → Galactose + ALPHA-D-GLUCOSE | cytosol | 3.2.1.108 | EABAIN_11015 | -
beta-D-Galactosyl-1,4-beta-D-glucosylceramide galactohydrolase | H2O + LacCer → beta D-Galactose + Glucocerebroside | cytosol | 3.2.1.23 | EABAIN_11015 | -
3-Ketolactose galactohydrolase | H2O + 3-Ketolactose → beta-D-Glucose + 3-Keto-beta-D-galactose | cytosol | 3.2.1.23 | EABAIN_11015 | -
Gal-beta1->3GalNAc-beta1->4Gal-beta1->4Glc-beta1->1'Cer galactohydrolase | H2O + GA1 → Galactose + GA2 | cytosol | 3.2.1.23 | EABAIN_11015 | -
glycosyl hydrolase family 35 protein | H2O + GM1 ⇌ Galactose + GM2 | cytosol | 3.2.1.23 | EABAIN_11015 | -
beta-D-Galactosyl-1,4-beta-D-glucosylceramide galactohydrolase | H2O + LacCer → Galactose + Glucocerebroside | cytosol | 3.2.1.23 | EABAIN_11015 | -
D-Galactosyl-N-acetyl-D-galactosaminyl-(N-acetylneuraminyl)-D- galactosyl-D-glucosylceramide galactohydrolase | H2O + GM1 → Galactose + GM2 | cytosol | 3.2.1.23 | EABAIN_11015 | -
R06099 | H2O + LacCer → Glucocerebroside + alpha-D-Galactose | cytosol | 3.2.1.23 | EABAIN_11015 | -
D-Galactosyl-N-acetyl-D-galactosaminyl-(N-acetylneuraminyl)-D- galactosyl-D-glucosylceramide galactohydrolase | H2O + GM1 → beta D-Galactose + GM2 | cytosol | 3.2.1.23 | EABAIN_11015 | -
D-Galactosyl-N-acetyl-D-galactosaminyl-(N-acetylneuraminyl)-D- galactosyl-D-glucosylceramide galactohydrolase | H2O + GM1 → GM2 + alpha-D-Galactose | cytosol | 3.2.1.23 | EABAIN_11015 | -
Gal-beta1->3GalNAc-beta1->4Gal-beta1->4Glc-beta1->1'Cer galactohydrolase | H2O + GA1 → beta D-Galactose + GA2 | cytosol | 3.2.1.23 | EABAIN_11015 | -
Gal-beta1->3GalNAc-beta1->4Gal-beta1->4Glc-beta1->1'Cer galactohydrolase | H2O + GA1 → GA2 + alpha-D-Galactose | cytosol | 3.2.1.23 | EABAIN_11015 | -

Subsystem: xyloglucan degradation II (exoglucanase)